Lactobacillus plantarum strain SNU.Lp177 (Tjmoutinho/Lactobacillus): Riboflavin metabolism
Organism: Lactiplantibacillus plantarum
8 reactions and 6 genes.
The model file names no subsystems; reactions are grouped by the subsystem or pathway that their identifiers have in BiGG, VMH, KEGG or MetaCyc, so a group may be only a fragment of its pathway.

1. D-ribulose 5-phosphate formate-lyase (L-3,4-dihydroxybutan-2-one 4-phosphate-forming) (rxn05040_c), EC 4.1.99.12
   D-Ribulose5-phosphate -> Formate + H+ + 3-4-dihydroxy-2-butanone4-phosphate  (cytosol)
   Genes: 1590_._151_._peg_._2843 and 1590_._151_._peg_._2843

2. 5-amino-6-(D-ribitylamino)uracil butanedionetransferase (rxn03080_c), EC 2.5.1.78
   4--1-D-Ribitylamino-5-aminouracil + 3-4-dihydroxy-2-butanone4-phosphate <-> 2 H2O + Phosphate + H+ + 6-7-Dimethyl-8--1-D-ribityllumazine  (cytosol)
   Genes: 1590_._151_._peg_._2842

3. 6,7-Dimethyl-8-(1-D-ribityl)lumazine:6,7-dimethyl-8-(1-D-ribityl)lumazine 2,3-butanediyltransferase (rxn00048_c), EC 2.5.1.9
   H+ + 2 6-7-Dimethyl-8--1-D-ribityllumazine -> Riboflavin + 4--1-D-Ribitylamino-5-aminouracil  (cytosol)
   Genes: 1590_._151_._peg_._2844

4. ATP:riboflavin 5'-phosphotransferase (rxn00392_c), EC 2.7.1.26
   ATP + Riboflavin <-> ADP + FMN + H+  (cytosol)
   Genes: (1590_._151_._peg_._2641 or 1590_._151_._peg_._654) and (1590_._151_._peg_._2641 or 1590_._151_._peg_._654)

5. ATP:FMN adenylyltransferase (rxn00122_c), EC 2.7.7.2
   ATP + FMN -> PPi + FAD  (cytosol)
   Genes: (1590_._151_._peg_._2641 or 1590_._151_._peg_._654) and (1590_._151_._peg_._2641 or 1590_._151_._peg_._654)

6. GTP 7,8-8,9-dihydrolase (diphosphate-forming) (rxn00300_c), EC 3.5.4.25
   3 H2O + GTP -> PPi + Formate + 3 H+ + 2,5-Diamino-6-(5'-phosphoribosylamino)-4-pyrimidineone  (cytosol)
   Genes: 1590_._151_._peg_._2843

7. 2,5-Diamino-6-hydroxy-4-(5-phosphoribosylamino)-pyrimidine 2-aminohydrolase (rxn02475_c), EC 3.5.4.26
   H2O + H+ + 2,5-Diamino-6-(5'-phosphoribosylamino)-4-pyrimidineone -> NH3 + 5-Amino-6--5-phosphoribosylaminouracil  (cytosol)
   Genes: 1590_._151_._peg_._2845 and 1590_._151_._peg_._2845

8. 5-amino-6-(5-phosphoribitylamino)uracil:NADP+ 1'-oxidoreductase (rxn02474_c), EC 1.1.1.193
   NADP + 5-Amino-6--5-phosphoribitylaminouracil <-> NADPH + H+ + 5-Amino-6--5-phosphoribosylaminouracil  (cytosol)
   Genes: 1590_._151_._peg_._2845 or 1590_._151_._peg_._2845

Genes: 1590_._151_._peg_._2843, 1590_._151_._peg_._2641, 1590_._151_._peg_._654, 1590_._151_._peg_._2842, 1590_._151_._peg_._2844, 1590_._151_._peg_._2845